One subsystem of target_model_Cluster03_t1pks (kaist-sbml/gem), a genome-scale metabolic model of an organism or community that the file does not name: 13 reactions and 51 genes.

1. Trans-aconitate methyltransferase, EC 2.1.1.144
   trans-Aconitate + S-Adenosyl-L-methionine => S-Adenosyl-L-homocysteine + E-3-carboxy-2-pentenedioate 6-methyl ester  (cytoplasm)
   Genes: SAP1_RS18510

2. catalase, EC 1.11.1.21, 1.11.1.6
   2 Hydrogen peroxide => 2 H2O + O2  (cytoplasm)
   Genes: SAP1_RS02240 or SAP1_RS16755 or SAP1_RS10695 or SAP1_RS15895 or (SAP1_RS02240 and SAP1_RS16755 and SAP1_RS10695 and SAP1_RS15895 and SAP1_RS28975 and SAP1_RS29325) or SAP1_RS02240 or SAP1_RS16755 or SAP1_RS10695 or SAP1_RS15895

3. crotonyl-CoA carboxylase/reductase
   Crotonoyl-CoA + CO2 + NADPH => NADP+ + (2S)-ethylmalonyl-CoA  (cytoplasm)
   Genes: SAP1_RS15065 or SAP1_RS02590 or SAP1_RS10105

4. ethylmalonyl-CoA epimerase
   (2S)-ethylmalonyl-CoA <=> (2R)-ethylmalonyl-CoA  (cytoplasm)
   Genes: SAP1_RS14900

5. (2R)-ethylmalonyl-CoA CoA-carbonylmutase
   (2R)-ethylmalonyl-CoA <=> (2S)-methylsuccinyl-CoA  (cytoplasm)
   Genes: SAP1_RS10765 or SAP1_RS15145 or SAP1_RS10110 or SAP1_RS17555 or SAP1_RS14775

6. choline dehydrogenase, EC 1.1.1, 1.1.1.1
   Choline + NAD+ => NADH + Betaine aldehyde + H+  (cytoplasm)
   Genes: SAP1_RS17820 or SAP1_RS35775 or SAP1_RS08620

7. betaine-aldehyde dehydrogenase, EC 1.2.1.8
   Betaine aldehyde + H2O + NAD+ => 2 H+ + Glycine betaine + NADH  (cytoplasm)
   Genes: SAP1_RS17825 or SAP1_RS33980 or SAP1_RS06455 or SAP1_RS13545 or SAP1_RS13635 or SAP1_RS27635 or SAP1_RS35785 or SAP1_RS30250 or SAP1_RS04430 or SAP1_RS24095 or SAP1_RS14230 or SAP1_RS17380 or SAP1_RS08625 or SAP1_RS19705 or SAP1_RS36740 or SAP1_RS13490 or SAP1_RS34645 or SAP1_RS36865 or SAP1_RS25945 or SAP1_RS36965

8. betaine-aldehyde dehydrogenase, EC 1.2.1.8
   NADP+ + Betaine aldehyde + H2O => 2 H+ + Glycine betaine + NADPH  (cytoplasm)
   Genes: SAP1_RS17825 or SAP1_RS33980 or SAP1_RS06455 or SAP1_RS13545 or SAP1_RS13635 or SAP1_RS27635 or SAP1_RS35785 or SAP1_RS30250 or SAP1_RS04430 or SAP1_RS24095 or SAP1_RS14230 or SAP1_RS17380 or SAP1_RS08625 or SAP1_RS19705 or SAP1_RS36740 or SAP1_RS13490 or SAP1_RS34645 or SAP1_RS36865 or SAP1_RS25945 or SAP1_RS36965

9. glutathione peridoxase, EC 1.11.1.9
   2 Reduced glutathione + Hydrogen peroxide => 2 H2O + Oxidized glutathione  (cytoplasm)
   Genes: SAP1_RS19605

10. HCO3 equilibration reaction, EC 4.2.1.1
   CO2 + H2O <=> Bicarbonate + H+  (cytoplasm)
   Genes: SAP1_RS31555 or SCO3721 or SAP1_RS11630 or SAP1_RS29265

11. superoxide dismutase, EC 1.15.1.1
   2 Superoxide anion + 2 H+ => Hydrogen peroxide + O2  (cytoplasm)
   Genes: SAP1_RS28005 or SAP1_RS15580

12. hydrogen peroxide reductase (thioredoxin), EC 1.11.1.15, 1.11.1.16
   Reduced thioredoxin + Hydrogen peroxide => Oxidized thioredoxin + 2 H2O  (cytoplasm)
   Genes: SAP1_RS26780 or SAP1_RS22335 or SAP1_RS14660 or SAP1_RS22335 or SAP1_RS14660

13. uricase, EC 1.7.3.3
   Urate + 2 H2O + O2 => Hydrogen peroxide + Allantoin + CO2  (cytoplasm)
   Genes: SAP1_RS10660 and SAP1_RS10655

Subsystem: Unassigned